Ubiquinone and other terpenoid-quinone biosynthesis in Enterococcus faecalis Com1
Subsystem of AGORA2 Enterococcus faecalis Com1, a genome-scale metabolic model of Enterococcus faecalis Com1, version 2.01. It holds 24 reactions and 11 genes.

1. Chorismate pyruvate lyase (CHRPL), EC 4.1.3.40
   chorismate => 4-hydroxybenzoate + Pyruvate  (cytosol)

2. Hydroxybenzoate octaprenyltransferase (HBZOPT), EC 2.5.1.39
   4-hydroxybenzoate + all-trans-Octaprenyl diphosphate => 3-Octaprenyl-4-hydroxybenzoate + Diphosphate  (cytosol)

3. Octaprenyl-hydroxybenzoate decarboxylase (OPHBDC), EC 4.1.1.-
   3-Octaprenyl-4-hydroxybenzoate + H+ => 2-Octaprenylphenol + CO2  (cytosol)

4. 2-Octaprenylphenol hydroxylase (anaerobic) (OPHHX3)
   2-Octaprenylphenol + 2 ATP + 3 H2O + NAD+ => 2-Octaprenyl-6-hydroxyphenol + 2 ADP + 3 H+ + NADH + 2 phosphate  (cytosol)

5. 2-octaprenyl-6-hydroxyphenol methylase (OHPHM), EC 2.1.1.222, 2.1.1.64
   2-Octaprenyl-6-hydroxyphenol + S-Adenosyl-L-methionine => 2-Octaprenyl-6-methoxyphenol + S-Adenosyl-L-homocysteine + H+  (cytosol)

6. 2-octaprenyl-6-methoxyphenol hydroxylase (anaerobic) (OMPHHX3), EC 1.14.13.-
   2-Octaprenyl-6-methoxyphenol + 2 ATP + 3 H2O + NAD+ => 2-Octaprenyl-6-methoxy-1,4-benzoquinol + 2 ADP + 3 H+ + NADH + 2 phosphate  (cytosol)

7. 2-Octaprenyl-6-methoxy-benzoquinol methylase (OMBZLM), EC 2.1.1.201
   2-Octaprenyl-6-methoxy-1,4-benzoquinol + S-Adenosyl-L-methionine => 2-Octaprenyl-3-methyl-6-methoxy- 1,4-benzoquinol + S-Adenosyl-L-homocysteine + H+  (cytosol)

8. 2-Octaprenyl-3-methyl-6-methoxy-1,4-benzoquinol hydroxylase (anaerobic) (OMMBLHX3), EC 1.14.13.-
   2-Octaprenyl-3-methyl-6-methoxy- 1,4-benzoquinol + 2 ATP + 3 H2O + NAD+ => 2-Octaprenyl-3-methyl-5-hydroxy-6-methoxy-1,4-benzoquinol + 2 ADP + 3 H+ + NADH + 2 phosphate  (cytosol)

9. 3-Dimethylubiquinonol 3-methyltransferase (DMQMT), EC 2.1.1.64
   2-Octaprenyl-3-methyl-5-hydroxy-6-methoxy-1,4-benzoquinol + S-Adenosyl-L-methionine => S-Adenosyl-L-homocysteine + H+ + Ubiquinol-8  (cytosol)

10. S-adenosylmethione,2-demthylmenaquinone methyltransferase (menaquinone 7) (AMMQT72)
   S-Adenosyl-L-homocysteine + Menaquinol 7 + NADP+ => 2-Demethylmenaquinone 7 + S-Adenosyl-L-methionine + NADPH  (cytosol)

11. 1,4-dihydroxy-2-naphthoate polyprenyltransferase (DHNAOT7), EC 2.5.1.74
   2-Demethylmenaquinone 7 + CO2 + NADH + Diphosphate => 1,4-Dihydroxy-2-naphthoate + all-trans-Heptaprenyl diphosphate + NAD+  (cytosol)

12. 1,4-dihydroxy-2-naphthoate octaprenyltransferase (DHNAOT)
   1,4-Dihydroxy-2-naphthoate + all-trans-Octaprenyl diphosphate => 2-Demethylmenaquinone 8 + CO2 + H+ + Diphosphate  (cytosol)
   Genes: 1158671.3.1900.peg or 1158671.3.2837.peg

13. S-adenosylmethione:2-demthylmenaquinone methyltransferase (menaquinone 8) (AMMQT8r)
   2-Demethylmenaquinone 8 + S-Adenosyl-L-methionine <=> S-Adenosyl-L-homocysteine + H+ + Menaquinone 8  (cytosol)

14. 1,4-dihydroxy-2-naphthoate octaprenyltransferase (DHNAOT4), EC 2.5.1.74
   1,4-Dihydroxy-2-naphthoate + H+ + all-trans-Octaprenyl diphosphate => 2-Demethylmenaquinol 8 + CO2 + Diphosphate  (cytosol)

15. S-adenosylmethione:2-demthylmenaquinole methyltransferase (menaquinone 8) (AMMQLT8), EC 2.1.1.163
   2-Demethylmenaquinol 8 + S-Adenosyl-L-methionine => S-Adenosyl-L-homocysteine + H+ + Menaquinol 8  (cytosol)

16. 2 succinyl 6 hydroxy 2 4 cyclohexadiene 1 carboxylate synthase (2S6HCC), EC 4.2.99.20, 2.2.1.9
   2-Oxoglutarate + H+ + Isochorismate <=> 2-Succinyl-6-hydroxy-2,4-cyclohexadiene-1-carboxylate + CO2 + Pyruvate  (cytosol)

17. O-succinylbenzoate-CoA synthase (SUCBZS), EC 4.2.1.-
   2-Succinyl-6-hydroxy-2,4-cyclohexadiene-1-carboxylate => H2O + o-Succinylbenzoate  (cytosol)
   Genes: 1158671.3.435.peg or 1158671.3.856.peg

18. o-succinylbenzoate-CoA ligase (SUCBZL), EC 6.2.1.26
   ATP + CoA + o-Succinylbenzoate => AMP + Diphosphate + O-Succinylbenzoyl-CoA  (cytosol)
   Genes: 1158671.3.431.peg

19. 1,4-dihydroxy-2-naphthoyl-CoA synthase (DHNAS)
   H+ + O-Succinylbenzoyl-CoA => 1,4-Dihydroxy-2-naphthoyl-CoA + H2O  (cytosol)
   Genes: UO1_RS05770

20. 1,4-dihydroxy-2-naphthoyl-CoA hydrolase (NCOAH)
   1,4-Dihydroxy-2-naphthoyl-CoA + H2O => CoA + 1,4-Dihydroxy-2-naphthoate + H+  (cytosol)
   Genes: 1158671.3.429.peg

21. naphthoate synthase (NPHS), EC 4.1.3.36
   O-Succinylbenzoyl-CoA => CoA + 1,4-Dihydroxy-2-naphthoate  (cytosol)
   Genes: 1158671.3.430.peg

22. isochorismate synthase (ICHORS), EC 5.4.99.6
   chorismate <=> Isochorismate  (cytosol)
   Genes: 1158671.3.432.peg

23. 2-succinyl-5-enolpyruvyl-6-hydroxy-3-cyclohexene-1-carboxylic-acid synthase (SEPHCHS), EC 2.2.1.9
   2-Oxoglutarate + H+ + Isochorismate => 2-Succinyl-5-enolpyruvyl-6-hydroxy-3-cyclohexene-1-carboxylate + CO2  (cytosol)
   Genes: 1158671.3.433.peg

24. 2-succinyl-6-hydroxy-2,4-cyclohexadiene-1-carboxylate synthase (SHCHCS3), EC 4.2.99.20
   2-Succinyl-5-enolpyruvyl-6-hydroxy-3-cyclohexene-1-carboxylate => 2-Succinyl-6-hydroxy-2,4-cyclohexadiene-1-carboxylate + Pyruvate  (cytosol)
   Genes: 1158671.3.434.peg